Keratan sulfate degradation in Homo sapiens
Subsystem of blankName (saracardoso/Metabolic_Models), a genome-scale metabolic model of Homo sapiens. It holds 76 reactions and 13 genes.

1. MAR07373, EC 3.2.1.51
   H2O + keratan sulfate I => 6-deoxy-L-galactose + keratan sulfate I, degradation product 1  (extracellular)
   Genes: FUCA2 or FUCA1 Closed in the default model.

2. MAR07375, EC 3.2.1.51
   H2O + keratan sulfate I => 6-deoxy-L-galactose + keratan sulfate I, degradation product 1  (lysosome)
   Genes: FUCA2 or FUCA1

3. MAR07376, EC 3.5.1.26
   H2O + keratan sulfate I, degradation product 1 => [protein]-L-asparagine + keratan sulfate I, degradation product 2  (lysosome)
   Genes: AGA

4. MAR07377, EC 3.2.1.96
   H2O + keratan sulfate I, degradation product 2 => keratan sulfate I, degradation product 3 + N-acetylglucosamine  (lysosome)
   Genes: ENGASE

5. MAR07378, EC 3.1.6.4, 3.2.1.18, 3.2.1.23, 3.4.16.5
   H2O + keratan sulfate I, degradation product 3 => keratan sulfate I, degradation product 4 + N-acetylneuraminate  (lysosome)
   Genes: CTSA and GALNS and GLB1 and NEU1

6. MAR07379, EC 3.1.6.4, 3.2.1.18, 3.2.1.23, 3.4.16.5
   H2O + keratan sulfate I, degradation product 4 => H+ + keratan sulfate I, degradation product 5 + sulfate  (lysosome)
   Genes: CTSA and GALNS and GLB1 and NEU1

7. MAR07380, EC 3.1.6.4, 3.2.1.18, 3.2.1.23, 3.4.16.5
   2 H2O + keratan sulfate I, degradation product 5 => 2 galactose + keratan sulfate I, degradation product 6  (lysosome)
   Genes: CTSA and GALNS and GLB1 and NEU1

8. MAR07381, EC 3.1.6.14
   H2O + keratan sulfate I, degradation product 6 => H+ + keratan sulfate I, degradation product 7 + sulfate  (lysosome)
   Genes: GNS Closed in the default model.

9. MAR07383, EC 3.2.1.52
   2 H2O + keratan sulfate I, degradation product 7 => keratan sulfate I, degradation product 8 + 2 N-acetylglucosamine  (lysosome)
   Genes: HEXB or HEXD or HEXA Closed in the default model.

10. MAR07384, EC 3.1.6.4, 3.2.1.18, 3.2.1.23, 3.4.16.5
   H2O + keratan sulfate I, degradation product 8 => galactose + keratan sulfate I, degradation product 9  (lysosome)
   Genes: CTSA and GALNS and GLB1 and NEU1

11. MAR07385, EC 3.1.6.14
   H2O + keratan sulfate I, degradation product 9 => H+ + keratan sulfate I, degradation product 10 + sulfate  (lysosome)
   Genes: GNS Closed in the default model.

12. MAR07386, EC 3.2.1.52
   H2O + keratan sulfate I, degradation product 10 => keratan sulfate I, degradation product 11 + N-acetylglucosamine  (lysosome)
   Genes: HEXB or HEXD or HEXA Closed in the default model.

13. MAR07388, EC 3.1.6.4, 3.2.1.18, 3.2.1.23, 3.4.16.5
   H2O + keratan sulfate I, degradation product 11 => galactose + keratan sulfate I, degradation product 12  (lysosome)
   Genes: CTSA and GALNS and GLB1 and NEU1

14. MAR07389, EC 3.1.6.14
   H2O + keratan sulfate I, degradation product 12 => H+ + keratan sulfate I, degradation product 13 + sulfate  (lysosome)
   Genes: GNS Closed in the default model.

15. MAR07390, EC 3.2.1.52
   H2O + keratan sulfate I, degradation product 13 => keratan sulfate I, degradation product 14 + N-acetylglucosamine  (lysosome)
   Genes: HEXB or HEXD or HEXA Closed in the default model.

16. MAR07392, EC 3.1.6.4, 3.2.1.18, 3.2.1.23, 3.4.16.5
   H2O + keratan sulfate I, degradation product 14 => galactose + keratan sulfate I, degradation product 15  (lysosome)
   Genes: CTSA and GALNS and GLB1 and NEU1

17. MAR07393, EC 3.1.6.14
   H2O + keratan sulfate I, degradation product 15 => H+ + keratan sulfate I, degradation product 16 + sulfate  (lysosome)
   Genes: GNS Closed in the default model.

18. MAR07394, EC 3.2.1.52
   H2O + keratan sulfate I, degradation product 16 => keratan sulfate I, degradation product 17 + N-acetylglucosamine  (lysosome)
   Genes: HEXB or HEXD or HEXA Closed in the default model.

19. MAR07396, EC 3.1.6.4, 3.2.1.18, 3.2.1.23, 3.4.16.5
   H2O + keratan sulfate I, degradation product 17 => galactose + keratan sulfate I, degradation product 18  (lysosome)
   Genes: CTSA and GALNS and GLB1 and NEU1

20. MAR07397, EC 3.1.6.14
   H2O + keratan sulfate I, degradation product 18 => H+ + keratan sulfate I, degradation product 19 + sulfate  (lysosome)
   Genes: GNS Closed in the default model.

21. MAR07399, EC 3.2.1.52
   H2O + keratan sulfate I, degradation product 19 => keratan sulfate I, degradation product 20 + N-acetylglucosamine  (lysosome)
   Genes: HEXB or HEXD or HEXA Closed in the default model.

22. MAR07400, EC 3.1.6.4, 3.2.1.18, 3.2.1.23, 3.4.16.5
   H2O + keratan sulfate I, degradation product 20 => galactose + keratan sulfate I, degradation product 21  (lysosome)
   Genes: CTSA and GALNS and GLB1 and NEU1

23. MAR07401, EC 3.1.6.14
   H2O + keratan sulfate I, degradation product 21 => H+ + keratan sulfate I, degradation product 22 + sulfate  (lysosome)
   Genes: GNS Closed in the default model.

24. MAR07402, EC 3.2.1.52
   H2O + keratan sulfate I, degradation product 22 => keratan sulfate I, degradation product 23 + N-acetylglucosamine  (lysosome)
   Genes: HEXB or HEXD or HEXA Closed in the default model.

25. MAR07404, EC 3.1.6.4, 3.2.1.18, 3.2.1.23, 3.4.16.5
   H2O + keratan sulfate I, degradation product 23 => galactose + keratan sulfate I, degradation product 24  (lysosome)
   Genes: CTSA and GALNS and GLB1 and NEU1

26. MAR07405, EC 3.1.6.14
   H2O + keratan sulfate I, degradation product 24 => H+ + keratan sulfate I, degradation product 25 + sulfate  (lysosome)
   Genes: GNS Closed in the default model.

27. MAR07406, EC 3.2.1.52
   H2O + keratan sulfate I, degradation product 25 => keratan sulfate I, degradation product 26 + N-acetylglucosamine  (lysosome)
   Genes: HEXB or HEXD or HEXA Closed in the default model.

28. MAR07408, EC 3.1.6.4, 3.2.1.18, 3.2.1.23, 3.4.16.5
   H2O + keratan sulfate I, degradation product 26 => galactose + keratan sulfate I, degradation product 27  (lysosome)
   Genes: CTSA and GALNS and GLB1 and NEU1

29. MAR07409, EC 3.1.6.14
   H2O + keratan sulfate I, degradation product 27 => H+ + keratan sulfate I, degradation product 28 + sulfate  (lysosome)
   Genes: GNS Closed in the default model.

30. MAR07410, EC 3.2.1.52
   H2O + keratan sulfate I, degradation product 28 => keratan sulfate I, degradation product 29 + N-acetylglucosamine  (lysosome)
   Genes: HEXB or HEXD or HEXA Closed in the default model.

31. MAR07412, EC 3.1.6.4, 3.2.1.18, 3.2.1.23, 3.4.16.5
   H2O + keratan sulfate I, degradation product 29 => galactose + keratan sulfate I, degradation product 30  (lysosome)
   Genes: CTSA and GALNS and GLB1 and NEU1

32. MAR07413, EC 3.1.6.14
   H2O + keratan sulfate I, degradation product 30 => H+ + keratan sulfate I, degradation product 31 + sulfate  (lysosome)
   Genes: GNS Closed in the default model.

33. MAR07414, EC 3.2.1.52
   H2O + keratan sulfate I, degradation product 31 => keratan sulfate I, degradation product 32 + N-acetylglucosamine  (lysosome)
   Genes: HEXB or HEXD or HEXA Closed in the default model.

34. MAR07416, EC 3.1.6.4, 3.2.1.18, 3.2.1.23, 3.4.16.5
   H2O + keratan sulfate I, degradation product 32 => galactose + keratan sulfate I, degradation product 33  (lysosome)
   Genes: CTSA and GALNS and GLB1 and NEU1

35. MAR07417, EC 3.1.6.14
   H2O + keratan sulfate I, degradation product 33 => H+ + keratan sulfate I, degradation product 34 + sulfate  (lysosome)
   Genes: GNS Closed in the default model.

36. MAR07419, EC 3.2.1.52
   H2O + keratan sulfate I, degradation product 34 => keratan sulfate I, degradation product 35 + N-acetylglucosamine  (lysosome)
   Genes: HEXB or HEXD or HEXA Closed in the default model.

37. MAR07420, EC 3.1.6.4, 3.2.1.18, 3.2.1.23, 3.4.16.5
   H2O + keratan sulfate I, degradation product 35 => galactose + keratan sulfate I, degradation product 36  (lysosome)
   Genes: CTSA and GALNS and GLB1 and NEU1

38. MAR07421, EC 3.1.6.14
   H2O + keratan sulfate I, degradation product 36 => H+ + keratan sulfate I, degradation product 37 + sulfate  (lysosome)
   Genes: GNS Closed in the default model.

39. MAR07422, EC 3.2.1.52
   H2O + keratan sulfate I, degradation product 37 => keratan sulfate I, degradation product 38 + N-acetylglucosamine  (lysosome)
   Genes: HEXB or HEXD or HEXA Closed in the default model.

40. MAR07424, EC 3.1.6.4, 3.2.1.18, 3.2.1.23, 3.4.16.5
   H2O + keratan sulfate I, degradation product 38 => galactose + keratan sulfate I, degradation product 39  (lysosome)
   Genes: CTSA and GALNS and GLB1 and NEU1

41. MAR07425, EC 3.2.1.52
   H2O + keratan sulfate I, degradation product 39 => keratan sulfate I, degradation product 40 + N-acetylglucosamine  (lysosome)
   Genes: HEXB or HEXD or HEXA

42. MAR07426, EC 3.1.6.4, 3.2.1.18, 3.2.1.23, 3.4.16.5
   H2O + keratan sulfate I, degradation product 40 => galactose + keratan sulfate I, degradation product 41  (lysosome)
   Genes: CTSA and GALNS and GLB1 and NEU1

43. MAR07427, EC 3.2.1.52
   H2O + keratan sulfate I, degradation product 41 => (alpha-D-mannosyl)2-beta-D-mannosyl-N-acetylglucosamine + N-acetylglucosamine  (lysosome)
   Genes: HEXB or HEXD or HEXA

44. MAR07423, EC 3.2.1.52
   2 H2O + keratan sulfate I, degradation product 36 => H+ + keratan sulfate I, degradation product 38 + N-acetylglucosamine + sulfate  (lysosome)
   Genes: HEXB or HEXD or HEXA

45. MAR07418, EC 3.2.1.52
   2 H2O + keratan sulfate I, degradation product 33 => H+ + keratan sulfate I, degradation product 35 + N-acetylglucosamine + sulfate  (lysosome)
   Genes: HEXB or HEXD or HEXA

46. MAR07415, EC 3.2.1.52
   2 H2O + keratan sulfate I, degradation product 30 => H+ + keratan sulfate I, degradation product 32 + N-acetylglucosamine + sulfate  (lysosome)
   Genes: HEXB or HEXD or HEXA

47. MAR07411, EC 3.2.1.52
   2 H2O + keratan sulfate I, degradation product 27 => H+ + keratan sulfate I, degradation product 29 + N-acetylglucosamine + sulfate  (lysosome)
   Genes: HEXB or HEXD or HEXA

48. MAR07407, EC 3.2.1.52
   2 H2O + keratan sulfate I, degradation product 24 => H+ + keratan sulfate I, degradation product 26 + N-acetylglucosamine + sulfate  (lysosome)
   Genes: HEXB or HEXD or HEXA

49. MAR07403, EC 3.2.1.52
   2 H2O + keratan sulfate I, degradation product 21 => H+ + keratan sulfate I, degradation product 23 + N-acetylglucosamine + sulfate  (lysosome)
   Genes: HEXB or HEXD or HEXA

50. MAR07398, EC 3.2.1.52
   2 H2O + keratan sulfate I, degradation product 18 => H+ + keratan sulfate I, degradation product 20 + N-acetylglucosamine + sulfate  (lysosome)
   Genes: HEXB or HEXD or HEXA

51. MAR07395, EC 3.2.1.52
   2 H2O + keratan sulfate I, degradation product 15 => H+ + keratan sulfate I, degradation product 17 + N-acetylglucosamine + sulfate  (lysosome)
   Genes: HEXB or HEXD or HEXA

52. MAR07391, EC 3.2.1.52
   2 H2O + keratan sulfate I, degradation product 12 => H+ + keratan sulfate I, degradation product 14 + N-acetylglucosamine + sulfate  (lysosome)
   Genes: HEXB or HEXD or HEXA

53. MAR07387, EC 3.2.1.52
   2 H2O + keratan sulfate I, degradation product 9 => H+ + keratan sulfate I, degradation product 11 + N-acetylglucosamine + sulfate  (lysosome)
   Genes: HEXB or HEXD or HEXA

54. MAR07382, EC 3.2.1.52
   3 H2O + keratan sulfate I, degradation product 6 => H+ + keratan sulfate I, degradation product 8 + 2 N-acetylglucosamine + sulfate  (lysosome)
   Genes: HEXB or HEXD or HEXA

55. MAR07455, EC 3.1.6.4, 3.2.1.18, 3.2.1.23, 3.4.16.5
   H2O + keratan sulfate II (core 2-linked) => keratan sulfate II (core 2-linked), degradation product 1 + N-acetylneuraminate  (lysosome)
   Genes: CTSA and GALNS and GLB1 and NEU1

56. MAR07456, EC 3.1.6.4, 3.2.1.18, 3.2.1.23, 3.4.16.5
   H2O + keratan sulfate II (core 2-linked), degradation product 1 => H+ + keratan sulfate II (core 2-linked), degradation product 2 + sulfate  (lysosome)
   Genes: CTSA and GALNS and GLB1 and NEU1

57. MAR07457, EC 3.1.6.4, 3.2.1.18, 3.2.1.23, 3.4.16.5
   2 H2O + keratan sulfate II (core 2-linked), degradation product 2 => 2 galactose + keratan sulfate II (core 2-linked), degradation product 3  (lysosome)
   Genes: CTSA and GALNS and GLB1 and NEU1

58. MAR07458, EC 3.1.6.14
   H2O + keratan sulfate II (core 2-linked), degradation product 3 => H+ + keratan sulfate II (core 2-linked), degradation product 4 + sulfate  (lysosome)
   Genes: GNS Closed in the default model.

59. MAR07460, EC 3.2.1.52
   H2O + keratan sulfate II (core 2-linked), degradation product 4 => keratan sulfate II (core 2-linked), degradation product 5 + N-acetylglucosamine  (lysosome)
   Genes: HEXB or HEXD or HEXA Closed in the default model.

60. MAR07461, EC 3.1.6.4, 3.2.1.18, 3.2.1.23, 3.4.16.5
   H2O + keratan sulfate II (core 2-linked), degradation product 5 => galactose + keratan sulfate II (core 2-linked), degradation product 6  (lysosome)
   Genes: CTSA and GALNS and GLB1 and NEU1

61. MAR07462, EC 3.2.1.52
   2 H2O + keratan sulfate II (core 2-linked), degradation product 6 => H+ + keratan sulfate II (core 2-linked), degradation product 8 + N-acetylglucosamine + sulfate  (lysosome)
   Genes: HEXB or HEXD or HEXA

62. MAR07465, EC 3.1.6.4, 3.2.1.18, 3.2.1.23, 3.4.16.5
   H2O + keratan sulfate II (core 2-linked), degradation product 8 => galactose + keratan sulfate II (core 2-linked), degradation product 9  (lysosome)
   Genes: CTSA and GALNS and GLB1 and NEU1

63. MAR07466, EC 3.2.1.52
   H2O + keratan sulfate II (core 2-linked), degradation product 9 => F1alpha + N-acetylglucosamine  (lysosome)
   Genes: HEXB or HEXD or HEXA

64. MAR07467, EC 3.1.6.4, 3.2.1.18, 3.2.1.23, 3.4.16.5
   F1alpha + H2O => core 6 + galactose  (lysosome)
   Genes: CTSA and GALNS and GLB1 and NEU1

65. MAR07468
   core 6 + H2O => N-acetylglucosamine + Tn-antigen  (lysosome)

66. MAR07469, EC 3.2.1.49
   H+ + Tn-antigen + UDP => [protein]-L-serine + UDP-N-acetyl-D-galactosamine  (lysosome)
   Genes: NAGA Closed in the default model.

67. N-Acetylgalactosaminidase, Alpha-, EC 3.2.1.49
   H+ + Tn-antigen + UDP => UDP-N-acetyl-D-galactosamine + Protein-Linked Serine Or Threonine Residue (O-Glycosylation Site)  (lysosome)
   Genes: NAGA
   Evidence: PMID 2174888, 2551294

68. MAR07463, EC 3.1.6.14
   H2O + keratan sulfate II (core 2-linked), degradation product 6 => H+ + keratan sulfate II (core 2-linked), degradation product 7 + sulfate  (lysosome)
   Genes: GNS Closed in the default model.

69. MAR07464, EC 3.2.1.52
   H2O + keratan sulfate II (core 2-linked), degradation product 7 => keratan sulfate II (core 2-linked), degradation product 8 + N-acetylglucosamine  (lysosome)
   Genes: HEXB or HEXD or HEXA Closed in the default model.

70. MAR07459, EC 3.2.1.52
   2 H2O + keratan sulfate II (core 2-linked), degradation product 3 => H+ + keratan sulfate II (core 2-linked), degradation product 5 + N-acetylglucosamine + sulfate  (lysosome)
   Genes: HEXB or HEXD or HEXA

71. MAR07484, EC 3.1.6.4, 3.2.1.18, 3.2.1.23, 3.4.16.5
   H2O + keratan sulfate II (core 4-linked) => keratan sulfate II (core 4-linked), degradation product 1 + N-acetylneuraminate  (lysosome)
   Genes: CTSA and GALNS and GLB1 and NEU1

72. MAR07485, EC 3.1.6.4, 3.2.1.18, 3.2.1.23, 3.4.16.5
   H2O + keratan sulfate II (core 4-linked), degradation product 1 => H+ + keratan sulfate II (core 4-linked), degradation product 2 + sulfate  (lysosome)
   Genes: CTSA and GALNS and GLB1 and NEU1

73. MAR07486, EC 3.1.6.4, 3.2.1.18, 3.2.1.23, 3.4.16.5
   2 H2O + keratan sulfate II (core 4-linked), degradation product 2 => 2 galactose + keratan sulfate II (core 4-linked), degradation product 3  (lysosome)
   Genes: CTSA and GALNS and GLB1 and NEU1

74. MAR07487, EC 3.1.6.14
   H2O + keratan sulfate II (core 4-linked), degradation product 3 => H+ + keratan sulfate II (core 4-linked), degradation product 4 + sulfate  (lysosome)
   Genes: GNS Closed in the default model.

75. MAR07489, EC 3.2.1.52
   2 H2O + keratan sulfate II (core 4-linked), degradation product 4 => keratan sulfate II (core 2-linked), degradation product 5 + 2 N-acetylglucosamine  (lysosome)
   Genes: HEXB or HEXD or HEXA Closed in the default model.

76. MAR07488, EC 3.2.1.52
   3 H2O + keratan sulfate II (core 4-linked), degradation product 3 => H+ + keratan sulfate II (core 2-linked), degradation product 5 + 2 N-acetylglucosamine + sulfate  (lysosome)
   Genes: HEXB or HEXD or HEXA